One subsystem of Path2Models BMID000000142628, a genome-scale metabolic model of Helicobacter pylori 83: 1 reaction and 1 gene.
The model assigns no subsystems; reactions are grouped by the KEGG pathway of their KEGG reaction, so a group may be only a fragment of its pathway. Arrows are two-way because the pipeline did not curate directions.

- glycerone phosphate ⇌ D-glyceraldehyde 3-phosphate in the intracellular. D-glyceraldehyde-3-phosphate aldose-ketose-isomerase (EC 5.3.1.1), encoded by HMPREF0462_0247.

Subsystem: Inositol phosphate metabolism